Organism: Escherichia coli
Category: Metabolic

Summary:
Phospholipids are membrane components in E. coli. The major phospholipids of E. coli are phosphatidylethanolamine, phosphatidylglycerol and cardiolipin. All phospholipids contain sn-glycerol-3-phosphate esterified with fatty acids at the sn-1 and sn-2 positions. The reaction starts from a glycerone phosphate (dihydroxyacetone phosphate) produced in glycolysis. The glycerone phosphate is transformed to a sn-glycerol 3-phosphate (glycerol 3 phosphate) by NADPH driven glycerol-3-phosphate dehydrogenase. Sn-glycerol 3-phosphate is transformed to a 1-acyl-sn-glycerol 3-phosphate(1-oleyl-2-lyso-phosphatidate , 1-palmitoylglycerol 3-phosphate , 1-stearoyl-sn-glycerol 3-phosphate). This can be achieve by a sn-glycerol-3-phosphate 1-0-acyltransferase that interacts either with a long-chain acyl-CoA or with an acyl-[acp]. The 1-acyl-sn-glycerol 3-phosphate is transformed into a 1,2-diacyl-sn-glycerol 3-phosphate through a 1-acylglycerol-3-phosphate O-acyltransferase. This compound is then converted into a CPD-diacylglycerol through a CTP (phosphatidate cytididyltransferase. CPD-diacylglycerol can be transformed either to a L-1-phosphatidylserine or a L-1-phosphatidylglycerol-phosphate through a phosphatidylserine synthase or a phosphatidylglycerophosphate synthase respectively. The L-1-phosphatidylserine transforms into L-1-phosphatidylethanolamine through a phosphatidylserine decarboxylase, o the other hand L-1-phosphatidylglycerol-phosphate gets transformed into a L-1-phosphatidyl-glycerol through a phosphatidylglycerophosphatase. These 2 products combines produce a cardiolipin and a ethanolamine. The L-1 phosphatidyl-glycerol can also interact with cardiolipin synthase resulting in a glycerol and a cardiolipin.

References:
PMID 26443744

Pathway: Phospholipid Biosynthesis CL(14:1(9Z)/16:0/16:1(11Z)/26:1(9Z)) (PW760286)